AGORA2 Enterobacter cloacae subsp dissolvens SDM: Fatty acid synthesis
Organism: Enterobacter cloacae subsp dissolvens SDM
132 reactions and 24 genes.

- 10-methyl-trans-undec-2-enoyl-ACP + H+ + NADH → 10-methyl-undecanoyl-ACP + NAD+ in the cytosol. 10-methyl-trans-undec-2-enoyl-ACPNAD+ oxidoreductase (A-specific) (EC 1.3.1.9), encoded by A3UG_RS12920.
- 10-methyl-undecanoyl-ACP + H+ + Malonyl-[acyl-carrier protein] → 12-methyl-3-oxo-tridecanoyl-ACP + acyl carrier protein + CO2 in the cytosol. 10-methyl-undecanoyl-ACPmalonyl-[acyl-carrier-protein] C-acyltransferase (decarboxylating) (EC 2.3.1.41), encoded by (A3UG_RS02370 or A3UG_RS01950 or A3UG_RS08740 or A3UG_RS04470) and A3UG_RS08720.
- 12-methyl-3-oxo-tridecanoyl-ACP + H+ + NADPH ⇌ 12-methyl-3-hydroxy-tridecanoyl-ACP + NADP+ in the cytosol. 12-methyl-3-oxo-tridecanoyl-ACPNADP+ oxidoreductase (EC 1.1.1.100), encoded by A3UG_RS06010 or A3UG_RS04450 or A3UG_RS11340 or A3UG_RS17745 or A3UG_RS11115 or A3UG_RS11840 or A3UG_RS01965 or A3UG_RS08730.
- acyl carrier protein + CO2 + H2O + Myristoyl-ACP (n-C14:0ACP) + 2 NADP+ → Dodecanoyl-ACP (n-C12:0ACP) + 3 H+ + Malonyl-[acyl-carrier protein] + 2 NADPH in the cytosol. Fatty-acyl-ACP synthase (n-C14:0ACP), reversed, no gene assigned.
- Dodecanoyl-ACP (n-C12:0ACP) + H+ + Malonyl-[acyl-carrier protein] → 3-Oxotetradecanoyl-[acyl-carrier protein] + acyl carrier protein + CO2 in the cytosol. 3-oxoacyl-[acyl-carrier-protein] synthase (n-C14:0) (EC 2.3.1.41), encoded by ((A3UG_RS08740 or A3UG_RS04470 or A3UG_RS01950 or A3UG_RS02370) and A3UG_RS08720) or A3UG_RS16440.
- 3-Oxotetradecanoyl-[acyl-carrier protein] + H+ + NADPH ⇌ (R)-3-Hydroxytetradecanoyl-[acyl-carrier protein] + NADP+ in the cytosol. 3-oxoacyl-[acyl-carrier-protein] reductase (n-C14:0) (EC 1.1.1.100), encoded by A3UG_RS17745 or A3UG_RS11115 or A3UG_RS01965 or A3UG_RS11840 or A3UG_RS08730 or A3UG_RS06010 or A3UG_RS04450 or A3UG_RS11340.
- (R)-3-Hydroxytetradecanoyl-[acyl-carrier protein] → H2O + trans-Tetradec-2-enoyl-[acyl-carrier protein] in the cytosol. 3-hydroxyacyl-[acyl-carrier-protein] dehydratase (n-C14:0) (EC 4.2.1.59), no gene assigned.
- H+ + NADH + trans-Tetradec-2-enoyl-[acyl-carrier protein] → Myristoyl-ACP (n-C14:0ACP) + NAD+ in the cytosol. enoyl-[acyl-carrier-protein] reductase (NADH) (n-C14:0) (EC 1.3.1.9), encoded by A3UG_RS12920.
- H+ + Malonyl-[acyl-carrier protein] + Myristoyl-ACP (n-C14:0ACP) → 3-Oxohexadecanoyl-[acyl-carrier protein] + acyl carrier protein + CO2 in the cytosol. 3-oxoacyl-[acyl-carrier-protein] synthase (n-C16:0) (EC 2.3.1.41), encoded by (A3UG_RS08720 and (A3UG_RS02370 or A3UG_RS01950 or A3UG_RS04470 or A3UG_RS08740)) or A3UG_RS16440.
- 3-Oxohexadecanoyl-[acyl-carrier protein] + H+ + NADPH ⇌ R-3-hydroxypalmitoyl-[acyl-carrier protein] + NADP+ in the cytosol. 3-oxoacyl-[acyl-carrier-protein] reductase (n-C16:0) (EC 1.1.1.100), encoded by A3UG_RS08730 or A3UG_RS01965 or A3UG_RS11840 or A3UG_RS11115 or A3UG_RS17745 or A3UG_RS11340 or A3UG_RS04450 or A3UG_RS06010.
- R-3-hydroxypalmitoyl-[acyl-carrier protein] → H2O + trans-Hexadec-2-enoyl-[acyl-carrier protein] in the cytosol. 3-hydroxyacyl-[acyl-carrier-protein] dehydratase (n-C16:0) (EC 4.2.1.59), no gene assigned.
- H+ + NADH + trans-Hexadec-2-enoyl-[acyl-carrier protein] → NAD+ + Palmitoyl-ACP (n-C16:0ACP) in the cytosol. enoyl-[acyl-carrier-protein] reductase (NADH) (n-C16:0) (EC 1.3.1.9), encoded by A3UG_RS12920.
- H+ + Malonyl-[acyl-carrier protein] + Palmitoyl-ACP (n-C16:0ACP) → 3-Oxooctadecanoyl-[acyl-carrier protein] + acyl carrier protein + CO2 in the cytosol. 3-oxoacyl-[acyl-carrier-protein] synthase (n-C18:0) (EC 2.3.1.41), encoded by A3UG_RS08720 and (A3UG_RS04470 or A3UG_RS08740 or A3UG_RS02370 or A3UG_RS01950).
- 3-Oxooctadecanoyl-[acyl-carrier protein] + H+ + NADPH ⇌ (R)-3-Hydroxyoctadecanoyl-[acyl-carrier protein] + NADP+ in the cytosol. 3-oxoacyl-[acyl-carrier-protein] reductase (n-C18:0) (EC 1.1.1.100), encoded by A3UG_RS06010 or A3UG_RS04450 or A3UG_RS11340 or A3UG_RS08730 or A3UG_RS17745 or A3UG_RS11115 or A3UG_RS11840 or A3UG_RS01965.
- (R)-3-Hydroxyoctadecanoyl-[acyl-carrier protein] → H2O + trans-octadec-2-enoyl-[acyl-carrier protein] in the cytosol. 3-hydroxyacyl-[acyl-carrier-protein] dehydratase (n-C18:0) (EC 4.2.1.59), no gene assigned.
- H+ + NADH + trans-octadec-2-enoyl-[acyl-carrier protein] → NAD+ + Octadecanoyl-ACP (n-C18:0ACP) in the cytosol. enoyl-[acyl-carrier-protein] reductase (NADH) (n-C18:0) (EC 1.3.1.9), encoded by A3UG_RS12920.
- H+ + Malonyl-[acyl-carrier protein] + Octanoyl-ACP (n-C8:0ACP) → 3-Oxodecanoyl-[acyl-carrier protein] + acyl carrier protein + CO2 in the cytosol. 3-oxoacyl-[acyl-carrier-protein] synthase (n-C10:0) (EC 2.3.1.41), encoded by ((A3UG_RS08740 or A3UG_RS04470 or A3UG_RS01950 or A3UG_RS02370) and A3UG_RS08720) or A3UG_RS16440.
- 3-Oxodecanoyl-[acyl-carrier protein] + H+ + NADPH ⇌ (R)-3-Hydroxydecanoyl-[acyl-carrier protein] + NADP+ in the cytosol. 3-oxoacyl-[acyl-carrier-protein] reductase (n-C10:0) (EC 1.1.1.100), encoded by A3UG_RS08730 or A3UG_RS01965 or A3UG_RS11840 or A3UG_RS17745 or A3UG_RS11115 or A3UG_RS11340 or A3UG_RS06010 or A3UG_RS04450.
- (R)-3-Hydroxydecanoyl-[acyl-carrier protein] → H2O + trans-Dec-2-enoyl-[acyl-carrier protein] in the cytosol. 3-hydroxyacyl-[acyl-carrier-protein] dehydratase (n-C10:0) (EC 4.2.1.59), no gene assigned.
- H+ + NADH + trans-Dec-2-enoyl-[acyl-carrier protein] → Decanoyl-ACP (n-C10:0ACP) + NAD+ in the cytosol. enoyl-[acyl-carrier-protein] reductase (NADH) (n-C10:0) (EC 1.3.1.9), encoded by A3UG_RS12920.
- Decanoyl-ACP (n-C10:0ACP) + H+ + Malonyl-[acyl-carrier protein] → 3-Oxododecanoyl-[acyl-carrier protein] + acyl carrier protein + CO2 in the cytosol. 3-oxoacyl-[acyl-carrier-protein] synthase (n-C12:0) (EC 2.3.1.41), encoded by (A3UG_RS08720 and (A3UG_RS02370 or A3UG_RS01950 or A3UG_RS04470 or A3UG_RS08740)) or A3UG_RS16440.
- 3-Oxododecanoyl-[acyl-carrier protein] + H+ + NADPH ⇌ (R)-3-Hydroxydodecanoyl-[acyl-carrier protein] + NADP+ in the cytosol. 3-oxoacyl-[acyl-carrier-protein] reductase (n-C12:0) (EC 1.1.1.100), encoded by A3UG_RS11340 or A3UG_RS06010 or A3UG_RS04450 or A3UG_RS11840 or A3UG_RS01965 or A3UG_RS17745 or A3UG_RS11115 or A3UG_RS08730.
- (R)-3-Hydroxydodecanoyl-[acyl-carrier protein] → H2O + trans-Dodec-2-enoyl-[acyl-carrier protein] in the cytosol. 3-hydroxyacyl-[acyl-carrier-protein] dehydratase (n-C12:0) (EC 4.2.1.59), no gene assigned.
- H+ + NADH + trans-Dodec-2-enoyl-[acyl-carrier protein] → Dodecanoyl-ACP (n-C12:0ACP) + NAD+ in the cytosol. enoyl-[acyl-carrier-protein] reductase (NADH) (n-C12:0) (EC 1.3.1.9), encoded by A3UG_RS12920.
- 10-methyl-dodecanoyl-ACP + H+ + Malonyl-[acyl-carrier protein] → 12-methyl-3-oxo-tetra-decanoyl-ACP + acyl carrier protein + CO2 in the cytosol. 10-methyl-dodecanoyl-ACPmalonyl-[acyl-carrier-protein] C-acyltransferase (decarboxylating) (EC 2.3.1.41), encoded by (A3UG_RS02370 or A3UG_RS01950 or A3UG_RS08740 or A3UG_RS04470) and A3UG_RS08720.
- 12-methyl-3-oxo-tetra-decanoyl-ACP + H+ + NADPH ⇌ 12-methyl-3-hydroxy-tetra-decanoyl-ACP + NADP+ in the cytosol. 12-methyl-3-oxo-tetra-decanoyl-ACPNADP+ oxidoreductase (EC 1.1.1.100), encoded by A3UG_RS01965 or A3UG_RS11840 or A3UG_RS17745 or A3UG_RS11115 or A3UG_RS08730 or A3UG_RS11340 or A3UG_RS06010 or A3UG_RS04450.
- 12-methyl-3-hydroxy-tetra-decanoyl-ACP → 12-methyl-trans-tetra-dec-2-enoyl-ACP + H2O in the cytosol. 12-methyl-3-hydroxy-tetra-decanoyl-ACP hydro-lyase (EC 4.2.1.59), no gene assigned.
- 12-methyl-trans-tetra-dec-2-enoyl-ACP + H+ + NADH → 12-methyl-tetra-decanoyl-ACP + NAD+ in the cytosol. 12-methyl-trans-tetra-dec-2-enoyl-ACPNAD+ oxidoreductase (A-specific) (EC 1.3.1.9), encoded by A3UG_RS12920.
- 12-methyl-tetra-decanoyl-ACP + H+ + Malonyl-[acyl-carrier protein] → 14-methyl-3-oxo-hexa-decanoyl-ACP + acyl carrier protein + CO2 in the cytosol. 12-methyl-tetra-decanoyl-ACPmalonyl-[acyl-carrier-protein] C-acyltransferase (decarboxylating) (EC 2.3.1.41), encoded by A3UG_RS08720 and (A3UG_RS04470 or A3UG_RS08740 or A3UG_RS01950 or A3UG_RS02370).
- 14-methyl-3-oxo-hexa-decanoyl-ACP + H+ + NADPH ⇌ 14-methyl-3-hydroxy-hexa-decanoyl-ACP + NADP+ in the cytosol. 14-methyl-3-oxo-hexa-decanoyl-ACPNADP+ oxidoreductase (EC 1.1.1.100), encoded by A3UG_RS11340 or A3UG_RS06010 or A3UG_RS04450 or A3UG_RS01965 or A3UG_RS11840 or A3UG_RS17745 or A3UG_RS11115 or A3UG_RS08730.
- 14-methyl-3-hydroxy-hexa-decanoyl-ACP → 14-methyl-trans-hexa-dec-2-enoyl-ACP + H2O in the cytosol. 14-methyl-3-hydroxy-hexa-decanoyl-ACP hydro-lyase (EC 4.2.1.59), no gene assigned.
- 14-methyl-trans-hexa-dec-2-enoyl-ACP + H+ + NADH → 14-methyl-hexa-decanoyl-ACP + NAD+ in the cytosol. 14-methyl-trans-hexa-dec-2-enoyl-ACPNAD+ oxidoreductase (A-specific) (EC 1.3.1.9), encoded by A3UG_RS12920.
- 11-methyl-dodecanoyl-ACP + H+ + Malonyl-[acyl-carrier protein] → 13-methyl-3-oxo-tetra-decanoyl-ACP + acyl carrier protein + CO2 in the cytosol. 11-methyl-dodecanoyl-ACPmalonyl-[acyl-carrier-protein] C-acyltransferase (decarboxylating) (EC 2.3.1.41), encoded by (A3UG_RS08740 or A3UG_RS04470 or A3UG_RS02370 or A3UG_RS01950) and A3UG_RS08720.
- 13-methyl-3-oxo-tetra-decanoyl-ACP + H+ + NADPH ⇌ 13-methyl-3-hydroxy-tetra-decanoyl-ACP + NADP+ in the cytosol. 13-methyl-3-oxo-tetra-decanoyl-ACPNADP+ oxidoreductase (EC 1.1.1.100), encoded by A3UG_RS08730 or A3UG_RS17745 or A3UG_RS11115 or A3UG_RS11840 or A3UG_RS01965 or A3UG_RS06010 or A3UG_RS04450 or A3UG_RS11340.
- 13-methyl-3-hydroxy-tetra-decanoyl-ACP → 13-methyl-trans-tetra-dec-2-enoyl-ACP + H2O in the cytosol. 13-methyl-3-hydroxy-tetra-decanoyl-ACP hydro-lyase (EC 4.2.1.59), no gene assigned.
- 13-methyl-trans-tetra-dec-2-enoyl-ACP + H+ + NADH → 13-methyl-tetra-decanoyl-ACP + NAD+ in the cytosol. 13-methyl-trans-tetra-dec-2-enoyl-ACPNAD+ oxidoreductase (A-specific) (EC 1.3.1.9), encoded by A3UG_RS12920.
- 13-methyl-tetra-decanoyl-ACP + H+ + Malonyl-[acyl-carrier protein] → 15-methyl-3-oxo-hexa-decanoyl-ACP + acyl carrier protein + CO2 in the cytosol. 13-methyl-tetra-decanoyl-ACPmalonyl-[acyl-carrier-protein] C-acyltransferase (decarboxylating) (EC 2.3.1.41), encoded by A3UG_RS08720 and (A3UG_RS04470 or A3UG_RS08740 or A3UG_RS02370 or A3UG_RS01950).
- 15-methyl-3-oxo-hexa-decanoyl-ACP + H+ + NADPH ⇌ 15-methyl-3-hydroxy-hexa-decanoyl-ACP + NADP+ in the cytosol. 15-methyl-3-oxo-hexa-decanoyl-ACPNADP+ oxidoreductase (EC 1.1.1.100), encoded by A3UG_RS11840 or A3UG_RS01965 or A3UG_RS11115 or A3UG_RS17745 or A3UG_RS08730 or A3UG_RS11340 or A3UG_RS04450 or A3UG_RS06010.
- 15-methyl-3-hydroxy-hexa-decanoyl-ACP → 15-methyl-trans-hexa-dec-2-enoyl-ACP + H2O in the cytosol. 15-methyl-3-hydroxy-hexa-decanoyl-ACP hydro-lyase (EC 4.2.1.59), no gene assigned.
- 15-methyl-trans-hexa-dec-2-enoyl-ACP + H+ + NADH → 15-methyl-hexa-decanoyl-ACP + NAD+ in the cytosol. 15-methyl-trans-hexa-dec-2-enoyl-ACPNAD+ oxidoreductase (A-specific) (EC 1.3.1.9), encoded by A3UG_RS12920.
- 12-methyl-tridecanoyl-ACP + H+ + Malonyl-[acyl-carrier protein] → 14-methyl-3-oxo-pentadecanoyl-ACP + acyl carrier protein + CO2 in the cytosol. 12-methyl-tridecanoyl-ACPmalonyl-[acyl-carrier-protein] C-acyltransferase (decarboxylating) (EC 2.3.1.41), encoded by A3UG_RS08720 and (A3UG_RS08740 or A3UG_RS04470 or A3UG_RS01950 or A3UG_RS02370).
- 14-methyl-3-oxo-pentadecanoyl-ACP + H+ + NADPH ⇌ 14-methyl-3-hydroxy-pentadecanoyl-ACP + NADP+ in the cytosol. 14-methyl-3-oxo-pentadecanoyl-ACPNADP+ oxidoreductase (EC 1.1.1.100), encoded by A3UG_RS08730 or A3UG_RS17745 or A3UG_RS11115 or A3UG_RS01965 or A3UG_RS11840 or A3UG_RS06010 or A3UG_RS04450 or A3UG_RS11340.
- 2-methylpropionyl-ACP,isobutyryl-ACP + H+ + Malonyl-[acyl-carrier protein] → 4-methyl-3-oxo-pentanoyl-ACP + acyl carrier protein + CO2 in the cytosol. 2-methylpropionyl-ACPmalonyl-[acyl-carrier-protein] C-acyltransferase (decarboxylating) (EC 2.3.1.41), encoded by A3UG_RS08720 and (A3UG_RS02370 or A3UG_RS01950 or A3UG_RS08740 or A3UG_RS04470).
- 4-methyl-3-oxo-pentanoyl-ACP + H+ + NADPH ⇌ 4-methyl-3-hydroxy-pentanoyl-ACP + NADP+ in the cytosol. 4-methyl-3-oxo-pentanoyl-ACPNADP+ oxidoreductase (EC 1.1.1.100), encoded by A3UG_RS17745 or A3UG_RS11115 or A3UG_RS01965 or A3UG_RS11840 or A3UG_RS08730 or A3UG_RS06010 or A3UG_RS04450 or A3UG_RS11340.
- 3-methylbutanoyl-ACP,isovaleryl-ACP + H+ + Malonyl-[acyl-carrier protein] → 5-methyl-3-oxo-hexanoyl-ACP + acyl carrier protein + CO2 in the cytosol. 3-methylbutanoyl-ACPmalonyl-[acyl-carrier-protein] C-acyltransferase (decarboxylating) (EC 2.3.1.41), encoded by A3UG_RS08720 and (A3UG_RS02370 or A3UG_RS01950 or A3UG_RS08740 or A3UG_RS04470).
- 5-methyl-3-oxo-hexanoyl-ACP + H+ + NADPH ⇌ 5-methyl-3-hydroxy-hexanoyl-ACP + NADP+ in the cytosol. 5-methyl-3-oxo-hexanoyl-ACPNADP+ oxidoreductase (EC 1.1.1.100), encoded by A3UG_RS08730 or A3UG_RS11840 or A3UG_RS01965 or A3UG_RS11115 or A3UG_RS17745 or A3UG_RS11340 or A3UG_RS04450 or A3UG_RS06010.
- 5-methyl-3-hydroxy-hexanoyl-ACP → 5-methyl-trans-hex-2-enoyl-ACP + H2O in the cytosol. 5-methyl-3-hydroxy-hexanoyl-ACP hydro-lyase (EC 4.2.1.59), no gene assigned.
- 5-methyl-trans-hex-2-enoyl-ACP + H+ + NADH → 5-methyl-hexanoyl-ACP + NAD+ in the cytosol. 5-methyl-trans-hex-2-enoyl-ACPNAD+ oxidoreductase (A-specific) (EC 1.3.1.9), encoded by A3UG_RS12920.
- 5-methyl-hexanoyl-ACP + H+ + Malonyl-[acyl-carrier protein] → 7-methyl-3-oxo-octanoyl-ACP + acyl carrier protein + CO2 in the cytosol. 5-methyl-hexanoyl-ACPmalonyl-[acyl-carrier-protein] C-acyltransferase (decarboxylating) (EC 2.3.1.41), encoded by (A3UG_RS04470 or A3UG_RS08740 or A3UG_RS01950 or A3UG_RS02370) and A3UG_RS08720.
- 7-methyl-3-oxo-octanoyl-ACP + H+ + NADPH ⇌ 7-methyl-3-hydroxy-octanoyl-ACP + NADP+ in the cytosol. 7-methyl-3-oxo-octanoyl-ACPNADP+ oxidoreductase (EC 1.1.1.100), encoded by A3UG_RS11340 or A3UG_RS06010 or A3UG_RS04450 or A3UG_RS01965 or A3UG_RS11840 or A3UG_RS17745 or A3UG_RS11115 or A3UG_RS08730.
- 7-methyl-3-hydroxy-octanoyl-ACP → 7-methyl-trans-oct-2-enoyl-ACP + H2O in the cytosol. 7-methyl-3-hydroxy-octanoyl-ACP hydro-lyase (EC 4.2.1.59), no gene assigned.
- 7-methyl-trans-oct-2-enoyl-ACP + H+ + NADH → 7-methyl-octanoyl-ACP + NAD+ in the cytosol. 7-methyl-trans-oct-2-enoyl-ACPNAD+ oxidoreductase (A-specific) (EC 1.3.1.9), encoded by A3UG_RS12920.
- 7-methyl-octanoyl-ACP + H+ + Malonyl-[acyl-carrier protein] → 9-methyl-3-oxo-decanoyl-ACP + acyl carrier protein + CO2 in the cytosol. 7-methyl-octanoyl-ACPmalonyl-[acyl-carrier-protein] C-acyltransferase (decarboxylating) (EC 2.3.1.41), encoded by (A3UG_RS02370 or A3UG_RS01950 or A3UG_RS08740 or A3UG_RS04470) and A3UG_RS08720.
- 9-methyl-3-oxo-decanoyl-ACP + H+ + NADPH ⇌ 9-methyl-3-hydroxy-decanoyl-ACP + NADP+ in the cytosol. 9-methyl-3-oxo-decanoyl-ACPNADP+ oxidoreductase (EC 1.1.1.100), encoded by A3UG_RS17745 or A3UG_RS11115 or A3UG_RS11840 or A3UG_RS01965 or A3UG_RS08730 or A3UG_RS06010 or A3UG_RS04450 or A3UG_RS11340.
- 9-methyl-3-hydroxy-decanoyl-ACP → 9-methyl-trans-dec-2-enoyl-ACP + H2O in the cytosol. 9-methyl-3-hydroxy-decanoyl-ACP hydro-lyase (EC 4.2.1.59), no gene assigned.
- 9-methyl-trans-dec-2-enoyl-ACP + H+ + NADH → 9-methyl-decanoyl-ACP + NAD+ in the cytosol. 9-methyl-trans-dec-2-enoyl-ACPNAD+ oxidoreductase (A-specific) (EC 1.3.1.9), encoded by A3UG_RS12920.
- 9-methyl-decanoyl-ACP + H+ + Malonyl-[acyl-carrier protein] → 11-methyl-3-oxo-dodecanoyl-ACP + acyl carrier protein + CO2 in the cytosol. 9-methyl-decanoyl-ACPmalonyl-[acyl-carrier-protein] C-acyltransferase (decarboxylating) (EC 2.3.1.41), encoded by (A3UG_RS04470 or A3UG_RS08740 or A3UG_RS01950 or A3UG_RS02370) and A3UG_RS08720.
- 11-methyl-3-oxo-dodecanoyl-ACP + H+ + NADPH ⇌ 11-methyl-3-hydroxy-dodecanoyl-ACP + NADP+ in the cytosol. 11-methyl-3-oxo-dodecanoyl-ACPNADP+ oxidoreductase (EC 1.1.1.100), encoded by A3UG_RS08730 or A3UG_RS11115 or A3UG_RS17745 or A3UG_RS11840 or A3UG_RS01965 or A3UG_RS04450 or A3UG_RS06010 or A3UG_RS11340.
- 11-methyl-3-hydroxy-dodecanoyl-ACP → 11-methyl-trans-dodec-2-enoyl-ACP + H2O in the cytosol. 11-methyl-3-hydroxy-dodecanoyl-ACP hydro-lyase (EC 4.2.1.59), no gene assigned.
- 11-methyl-trans-dodec-2-enoyl-ACP + H+ + NADH → 11-methyl-dodecanoyl-ACP + NAD+ in the cytosol. 11-methyl-trans-dodec-2-enoyl-ACPNAD+ oxidoreductase (A-specific) (EC 1.3.1.9), encoded by A3UG_RS12920.
- 2-methylbutanoyl-ACP,2-methylbutyryl-ACP + H+ + Malonyl-[acyl-carrier protein] → 4-methyl-3-oxo-hexanoyl-ACP + acyl carrier protein + CO2 in the cytosol. 4-methyl-3-oxo-hexanoyl-ACPmalonyl-[acyl-carrier-protein] C-acyltransferase (decarboxylating) (EC 2.3.1.41), encoded by A3UG_RS08720 and (A3UG_RS08740 or A3UG_RS04470 or A3UG_RS02370 or A3UG_RS01950).
- 4-methyl-3-oxo-hexanoyl-ACP + H+ + NADPH ⇌ 4-methyl-3-hydroxy-hexanoyl-ACP + NADP+ in the cytosol. 4-methyl-3-oxo-hexanoyl-ACPNADP+ oxidoreductase (EC 1.1.1.100), encoded by A3UG_RS01965 or A3UG_RS11840 or A3UG_RS17745 or A3UG_RS11115 or A3UG_RS08730 or A3UG_RS11340 or A3UG_RS06010 or A3UG_RS04450.
- 4-methyl-3-hydroxy-hexanoyl-ACP → 4-methyl-trans-hex-2-enoyl-ACP + H2O in the cytosol. 4-methyl-3-hydroxy-hexanoyl-ACP hydro-lyase (EC 4.2.1.59), no gene assigned.
- 4-methyl-trans-hex-2-enoyl-ACP + H+ + NADH → 4-methyl-hexanoyl-ACP + NAD+ in the cytosol. 4-methyl-trans-hex-2-enoyl-ACPNAD+ oxidoreductase (A-specific) (EC 1.3.1.9), encoded by A3UG_RS12920.
- 4-methyl-hexanoyl-ACP + H+ + Malonyl-[acyl-carrier protein] → 6-methyl-3-oxo-octanoyl-ACP + acyl carrier protein + CO2 in the cytosol. 4-methyl-hexanoyl-ACPmalonyl-[acyl-carrier-protein] C-acyltransferase (decarboxylating) (EC 2.3.1.41), encoded by (A3UG_RS01950 or A3UG_RS02370 or A3UG_RS04470 or A3UG_RS08740) and A3UG_RS08720.
- 6-methyl-3-oxo-octanoyl-ACP + H+ + NADPH ⇌ 6-methyl-3-hydroxy-octanoyl-ACP + NADP+ in the cytosol. 6-methyl-3-oxo-octanoyl-ACPNADP+ oxidoreductase (EC 1.1.1.100), encoded by A3UG_RS08730 or A3UG_RS01965 or A3UG_RS11840 or A3UG_RS11115 or A3UG_RS17745 or A3UG_RS11340 or A3UG_RS04450 or A3UG_RS06010.
- 6-methyl-3-hydroxy-octanoyl-ACP → 6-methyl-trans-oct-2-enoyl-ACP + H2O in the cytosol. 6-methyl-3-hydroxy-octanoyl-ACP hydro-lyase (EC 4.2.1.59), no gene assigned.
- 6-methyl-trans-oct-2-enoyl-ACP + H+ + NADH → 6-methyl-octanoyl-ACP + NAD+ in the cytosol. 6-methyl-trans-oct-2-enoyl-ACPNAD+ oxidoreductase (A-specific) (EC 1.3.1.9), encoded by A3UG_RS12920.
- 6-methyl-octanoyl-ACP + H+ + Malonyl-[acyl-carrier protein] → 8-methyl-3-oxo-decanoyl-ACP + acyl carrier protein + CO2 in the cytosol. 6-methyl-octanoyl-ACPmalonyl-[acyl-carrier-protein] C-acyltransferase (decarboxylating) (EC 2.3.1.41), encoded by A3UG_RS08720 and (A3UG_RS04470 or A3UG_RS08740 or A3UG_RS01950 or A3UG_RS02370).
- 8-methyl-3-oxo-decanoyl-ACP + H+ + NADPH ⇌ 8-methyl-3-hydroxy-decanoyl-ACP + NADP+ in the cytosol. 8-methyl-3-oxo-decanoyl-ACPNADP+ oxidoreductase (EC 1.1.1.100), encoded by A3UG_RS11840 or A3UG_RS01965 or A3UG_RS17745 or A3UG_RS11115 or A3UG_RS08730 or A3UG_RS11340 or A3UG_RS06010 or A3UG_RS04450.
- 8-methyl-3-hydroxy-decanoyl-ACP → 8-methyl-trans-dec-2-enoyl-ACP + H2O in the cytosol. 8-methyl-3-hydroxy-decanoyl-ACP hydro-lyase (EC 4.2.1.59), no gene assigned.
- 8-methyl-trans-dec-2-enoyl-ACP + H+ + NADH → 8-methyl-decanoyl-ACP + NAD+ in the cytosol. 8-methyl-trans-dec-2-enoyl-ACPNAD+ oxidoreductase (A-specific) (EC 1.3.1.9), encoded by A3UG_RS12920.
- 8-methyl-decanoyl-ACP + H+ + Malonyl-[acyl-carrier protein] → 10-methyl-3-oxo-dodecanoyl-ACP + acyl carrier protein + CO2 in the cytosol. 8-methyl-decanoyl-ACPmalonyl-[acyl-carrier-protein] C-acyltransferase (decarboxylating) (EC 2.3.1.41), encoded by A3UG_RS08720 and (A3UG_RS08740 or A3UG_RS04470 or A3UG_RS02370 or A3UG_RS01950).
- 10-methyl-3-oxo-dodecanoyl-ACP + H+ + NADPH ⇌ 10-methyl-3-hydroxy-dodecanoyl-ACP + NADP+ in the cytosol. 10-methyl-3-oxo-dodecanoyl-ACPNADP+ oxidoreductase (EC 1.1.1.100), encoded by A3UG_RS11840 or A3UG_RS01965 or A3UG_RS17745 or A3UG_RS11115 or A3UG_RS08730 or A3UG_RS11340 or A3UG_RS06010 or A3UG_RS04450.
- 10-methyl-3-hydroxy-dodecanoyl-ACP → 10-methyl-trans-dodec-2-enoyl-ACP + H2O in the cytosol. 10-methyl-3-hydroxy-dodecanoyl-ACP hydro-lyase (EC 4.2.1.59), no gene assigned.
- 10-methyl-trans-dodec-2-enoyl-ACP + H+ + NADH → 10-methyl-dodecanoyl-ACP + NAD+ in the cytosol. 10-methyl-trans-dodec-2-enoyl-ACPNAD+ oxidoreductase (A-specific) (EC 1.3.1.9), encoded by A3UG_RS12920.
- 4-methyl-pentanoyl-ACP + H+ + Malonyl-[acyl-carrier protein] → 6-methyl-3-oxo-heptanoyl-ACP + acyl carrier protein + CO2 in the cytosol. 4-methyl-pentanoyl-ACPmalonyl-[acyl-carrier-protein] C-acyltransferase (decarboxylating) (EC 2.3.1.41), encoded by (A3UG_RS02370 or A3UG_RS01950 or A3UG_RS08740 or A3UG_RS04470) and A3UG_RS08720.
- 6-methyl-3-oxo-heptanoyl-ACP + H+ + NADPH ⇌ 6-methyl-3-hydroxy-heptanoyl-ACP + NADP+ in the cytosol. 6-methyl-3-oxo-heptanoyl-ACPNADP+ oxidoreductase (EC 1.1.1.100), encoded by A3UG_RS11340 or A3UG_RS06010 or A3UG_RS04450 or A3UG_RS08730 or A3UG_RS01965 or A3UG_RS11840 or A3UG_RS17745 or A3UG_RS11115.
- Butyryl-ACP (n-C4:0ACP) + H+ + Malonyl-[acyl-carrier protein] → 3-Oxohexanoyl-[acyl-carrier protein] + acyl carrier protein + CO2 in the cytosol. 3-oxoacyl-[acyl-carrier-protein] synthase (n-C6:0) (EC 2.3.1.41), encoded by (A3UG_RS08720 and (A3UG_RS01950 or A3UG_RS02370 or A3UG_RS04470 or A3UG_RS08740)) or A3UG_RS16440.
- 3-Oxohexanoyl-[acyl-carrier protein] + H+ + NADPH ⇌ (R)-3-Hydroxyhexanoyl-[acyl-carrier protein] + NADP+ in the cytosol. 3-oxoacyl-[acyl-carrier-protein] reductase (n-C6:0) (EC 1.1.1.100), encoded by A3UG_RS11115 or A3UG_RS17745 or A3UG_RS11840 or A3UG_RS01965 or A3UG_RS08730 or A3UG_RS04450 or A3UG_RS06010 or A3UG_RS11340.
- (R)-3-Hydroxyhexanoyl-[acyl-carrier protein] → H2O + trans-Hex-2-enoyl-[acyl-carrier protein] in the cytosol. 3-hydroxyacyl-[acyl-carrier-protein] dehydratase (n-C6:0) (EC 4.2.1.59), no gene assigned.
- H+ + NADH + trans-Hex-2-enoyl-[acyl-carrier protein] → Hexanoyl-ACP (n-C6:0ACP) + NAD+ in the cytosol. enoyl-[acyl-carrier-protein] reductase (NADH) (n-C6:0) (EC 1.3.1.9), encoded by A3UG_RS12920.
- H+ + Hexanoyl-ACP (n-C6:0ACP) + Malonyl-[acyl-carrier protein] → 3-Oxooctanoyl-[acyl-carrier protein] + acyl carrier protein + CO2 in the cytosol. 3-oxoacyl-[acyl-carrier-protein] synthase (n-C8:0) (EC 2.3.1.41), encoded by ((A3UG_RS01950 or A3UG_RS02370 or A3UG_RS04470 or A3UG_RS08740) and A3UG_RS08720) or A3UG_RS16440.
- 3-Oxooctanoyl-[acyl-carrier protein] + H+ + NADPH ⇌ (R)-3-Hydroxyoctanoyl-[acyl-carrier protein] + NADP+ in the cytosol. 3-oxoacyl-[acyl-carrier-protein] reductase (n-C8:0) (EC 1.1.1.100), encoded by A3UG_RS06010 or A3UG_RS04450 or A3UG_RS11340 or A3UG_RS08730 or A3UG_RS17745 or A3UG_RS11115 or A3UG_RS11840 or A3UG_RS01965.
- (R)-3-Hydroxyoctanoyl-[acyl-carrier protein] → H2O + trans-Oct-2-enoyl-[acyl-carrier protein] in the cytosol. 3-hydroxyacyl-[acyl-carrier-protein] dehydratase (n-C8:0) (EC 4.2.1.59), no gene assigned.
- H+ + NADH + trans-Oct-2-enoyl-[acyl-carrier protein] → NAD+ + Octanoyl-ACP (n-C8:0ACP) in the cytosol. enoyl-[acyl-carrier-protein] reductase (NADH) (n-C8:0) (EC 1.3.1.9), encoded by A3UG_RS12920.
- 6-methyl-heptanoyl-ACP + H+ + Malonyl-[acyl-carrier protein] → 8-methyl-3-oxo-nonanoyl-ACP + acyl carrier protein + CO2 in the cytosol. 6-methyl-heptanoyl-ACPmalonyl-[acyl-carrier-protein] C-acyltransferase (decarboxylating) (EC 2.3.1.41), encoded by A3UG_RS08720 and (A3UG_RS02370 or A3UG_RS01950 or A3UG_RS04470 or A3UG_RS08740).
- 8-methyl-3-oxo-nonanoyl-ACP + H+ + NADPH ⇌ 8-methyl-3-hydroxy-nonanoyl-ACP + NADP+ in the cytosol. 8-methyl-3-oxo-nonanoyl-ACPNADP+ oxidoreductase (EC 1.1.1.100), encoded by A3UG_RS11340 or A3UG_RS04450 or A3UG_RS06010 or A3UG_RS08730 or A3UG_RS11840 or A3UG_RS01965 or A3UG_RS11115 or A3UG_RS17745.
- 8-methyl-nonanoyl-ACP + H+ + Malonyl-[acyl-carrier protein] → 10-methyl-3-oxo-undecanoyl-ACP + acyl carrier protein + CO2 in the cytosol. 8-methyl-nonanoyl-ACPmalonyl-[acyl-carrier-protein] C-acyltransferase (decarboxylating) (EC 2.3.1.41), encoded by A3UG_RS08720 and (A3UG_RS02370 or A3UG_RS01950 or A3UG_RS04470 or A3UG_RS08740).
- 10-methyl-3-oxo-undecanoyl-ACP + H+ + NADPH ⇌ 10-methyl-3-hydroxy-undecanoyl-ACP + NADP+ in the cytosol. 10-methyl-3-oxo-undecanoyl-ACPNADP+ oxidoreductase (EC 1.1.1.100), encoded by A3UG_RS06010 or A3UG_RS04450 or A3UG_RS11340 or A3UG_RS08730 or A3UG_RS17745 or A3UG_RS11115 or A3UG_RS11840 or A3UG_RS01965.
- Acetyl-ACP + H+ + Malonyl-[acyl-carrier protein] → acyl carrier protein + Acetoacetyl-ACP + CO2 in the cytosol. beta-ketoacyl-ACP synthase (EC 2.3.1.41), encoded by ((A3UG_RS02370 or A3UG_RS01950 or A3UG_RS04470 or A3UG_RS08740) and A3UG_RS08720) or A3UG_RS16440.
- Acetoacetyl-ACP + H+ + NADPH ⇌ (3R)-3-Hydroxyacyl-[acyl-carrier protein] + NADP+ in the cytosol. 3-oxoacyl-[acyl-carrier-protein] reductase (n-C4:0) (EC 1.1.1.100), encoded by A3UG_RS11340 or A3UG_RS06010 or A3UG_RS04450 or A3UG_RS08730 or A3UG_RS11840 or A3UG_RS01965 or A3UG_RS17745 or A3UG_RS11115.
- (3R)-3-Hydroxyacyl-[acyl-carrier protein] → But-2-enoyl-[acyl-carrier protein] + H2O in the cytosol. 3-hydroxyacyl-[acyl-carrier-protein] dehydratase (n-C4:0) (EC 4.2.1.59), no gene assigned.
- But-2-enoyl-[acyl-carrier protein] + H+ + NADH → Butyryl-ACP (n-C4:0ACP) + NAD+ in the cytosol. enoyl-[acyl-carrier-protein] reductase (NADH) (n-C4:0) (EC 1.3.1.9), encoded by A3UG_RS12920.
- 12-methyl-trans-tridec-2-enoyl-ACP + H+ + NADH → 12-methyl-tridecanoyl-ACP + NAD+ in the cytosol. 12-methyl-trans-tridec-2-enoyl-ACPNAD+ oxidoreductase (A-specific) (EC 1.3.1.9), encoded by A3UG_RS12920.
- 14-methyl-trans-pentadec-2-enoyl-ACP + H+ + NADH → 14-methyl-pentadecanoyl-ACP + NAD+ in the cytosol. 14-methyl-trans-pentadec-2-enoyl-ACPNAD+ oxidoreductase (A-specific) (EC 1.3.1.9), encoded by A3UG_RS12920.
- 4-methyl-trans-pent-2-enoyl-ACP + H+ + NADH → 4-methyl-pentanoyl-ACP + NAD+ in the cytosol. 4-methyl-trans-pent-2-enoyl-ACPNAD+ oxidoreductase (A-specific) (EC 1.3.1.9), encoded by A3UG_RS12920.
- 6-methyl-trans-hept-2-enoyl-ACP + H+ + NADH → 6-methyl-heptanoyl-ACP + NAD+ in the cytosol. 6-methyl-trans-hept-2-enoyl-ACPNAD+ oxidoreductase (A-specific) (EC 1.3.1.9), encoded by A3UG_RS12920.
- 8-methyl-trans-non-2-enoyl-ACP + H+ + NADH → 8-methyl-nonanoyl-ACP + NAD+ in the cytosol. 8-methyl-trans-non-2-enoyl-ACPNAD+ oxidoreductase (A-specific) (EC 1.3.1.9), encoded by A3UG_RS12920.
- 2-Methylprop-2-enoyl-CoA + H2O → (S)-3-Hydroxyisobutyryl-CoA in the cytosol. 3-hydroxyacyl-CoA dehydratase (3-hydroxyisobutyryl-CoA) (EC 4.2.1.17), encoded by A3UG_RS16490 or A3UG_RS22275 or WP_014832212.1.
- 2-methylcrotonoyl-CoA(4-) + H2O ⇌ (2S,3S)-3-hydroxy-2-methylbutanoyl-CoA(4-) in the cytosol. 2-Methylprop-2-enoyl-CoA (2-Methylbut-2-enoyl-CoA) (EC 4.2.1.17), encoded by A3UG_RS22275 or WP_014832212.1 or A3UG_RS16490.
- (2S,3S)-3-hydroxy-2-methylbutanoyl-CoA(4-) + NAD+ ⇌ 2-methylacetoacetyl-CoA(4-) + H+ + NADH in the cytosol. 3-hydroxyacyl-CoA dehydrogenase (2-Methylacetoacetyl-CoA) (EC 1.1.1.35), encoded by (unknown gene and (WP_071530968.1 or A3UG_RS16490 or A3UG_RS22275)) or (WP_071530968.1 or A3UG_RS22275 or A3UG_RS16490).
- ATP + CoA + tetradecanoate (n-C14:0) → AMP + Diphosphate + Tetradecanoyl-CoA (n-C14:0CoA) in the cytosol. Fatty-Acid- Coenzyme A Ligase (Tetradecanoate) (EC 6.2.1.3), encoded by WP_043951660.1 or A3UG_RS02385 or A3UG_RS13840.
- ATP + CoA + Hexadecanoate (n-C16:0) → AMP + Palmitoyl-CoA (n-C16:0CoA) + Diphosphate in the cytosol. C160 Fatty Acid Activation (EC 6.2.1.3), encoded by A3UG_RS02385 or A3UG_RS13840 or WP_043951660.1.
- ATP + CoA + Hexadecenoate (n-C16:1) ⇌ AMP + Hexadecenoyl-CoA (n-C16:1CoA) + Diphosphate in the cytosol. Fatty-Acid- Coenzyme A Ligase (Hexadecenoate), encoded by A3UG_RS13840 or A3UG_RS02385 or WP_043951660.1.
- ATP + CoA + octadecanoate (n-C18:0) → AMP + Diphosphate + Stearoyl-CoA (n-C18:0CoA) in the cytosol. C180 Fatty Acid Activation (EC 6.2.1.3), encoded by WP_043951660.1 or A3UG_RS02385 or A3UG_RS13840.
- ATP + CoA + octadecenoate (n-C18:1) → AMP + Octadecenoyl-CoA (n-C18:1CoA) + Diphosphate in the cytosol. C181 Fatty Acid Activation (EC 6.2.1.3), encoded by WP_043951660.1 or A3UG_RS02385 or A3UG_RS13840.
- ATP + CoA + Fatty acid (Anteiso-C15:0) ⇌ fa4coa,Anteiso-C15:0 CoA Anteisopentadecanoyl-CoA + AMP + Diphosphate in the cytosol. fatty-acid--CoA ligase (ANTEISO15) (EC 6.2.1.3), encoded by WP_043951660.1 or A3UG_RS02385 or A3UG_RS13840.
- ATP + CoA + Fatty acid (Anteiso-C17:0) ⇌ fa12coa,Anteiso-C17:0 CoA Anteisoheptadecanoyl-CoA + AMP + Diphosphate in the cytosol. fatty-acid--CoA ligase (ANTEISO17) (EC 6.2.1.3), encoded by A3UG_RS13840 or A3UG_RS02385 or WP_043951660.1.
- ATP + CoA + Fatty acid (Iso-C14:0) ⇌ AMP + fa1coa,Iso-C14:0 CoA Isotetradecanoyl-CoA + Diphosphate in the cytosol. fatty-acid--CoA ligase (ISO14) (EC 6.2.1.3), encoded by A3UG_RS02385 or A3UG_RS13840 or WP_043951660.1.
- ATP + CoA + Fatty acid (Iso-C15:0) ⇌ AMP + fa3coa,Iso-C15:0 CoA Isopentadecanoyl-CoA + Diphosphate in the cytosol. fatty-acid--CoA ligase (ISO15) (EC 6.2.1.3), encoded by WP_043951660.1 or A3UG_RS13840 or A3UG_RS02385.
- ATP + CoA + Fatty acid (iso-C16:0) ⇌ AMP + fa6coa,Iso-C16:0 CoA Isohexadecanoyl-CoA + Diphosphate in the cytosol. fatty-acid--CoA ligase (ISO16) (EC 6.2.1.3), encoded by WP_043951660.1 or A3UG_RS13840 or A3UG_RS02385.
- ATP + CoA + Fatty acid (Iso-C17:0) ⇌ AMP + fa11coa, Iso-C17:0 CoA Isoheptadecanoyl-CoA + Diphosphate in the cytosol. fatty-acid--CoA ligase (ISO17) (EC 6.2.1.3), encoded by A3UG_RS02385 or A3UG_RS13840 or WP_043951660.1.
- Acetoacetyl-CoA + H+ + NADH ⇌ (S)-3-hydroxybutanoyl-CoA(4-) + NAD+ in the cytosol. 3-hydroxyacyl-CoA dehydrogenase (acetoacetyl-CoA) (EC 1.1.1.35), encoded by ((A3UG_RS16490 or A3UG_RS22275 or WP_071530968.1) and unknown gene) or (WP_071530968.1 or A3UG_RS22275 or A3UG_RS16490).
- (S)-3-hydroxybutanoyl-CoA(4-) ⇌ crotonoyl-CoA(4-) + H2O in the cytosol. 3-hydroxyacyl-CoA dehydratase (3-hydroxybutanoyl-CoA) (EC 4.2.1.17), encoded by A3UG_RS16490 or A3UG_RS22275 or WP_014832212.1.
- 3-Oxohexanoyl-CoA + H+ + NADH ⇌ (S)-3-Hydroxyhexanoyl-CoA + NAD+ in the cytosol. 3-hydroxyacyl-CoA dehydrogenase (3-oxohexanoyl-CoA) (EC 1.1.1.35), encoded by ((A3UG_RS22275 or A3UG_RS16490 or WP_071530968.1) and unknown gene) or (A3UG_RS22275 or A3UG_RS16490 or WP_071530968.1).
- 3-Oxooctanoyl-CoA + H+ + NADH ⇌ (S)-3-Hydroxyoctanoyl-CoA + NAD+ in the cytosol. 3-hydroxyacyl-CoA dehydrogenase (3-oxooctanoyl-CoA) (EC 1.1.1.35), encoded by (unknown gene and (WP_071530968.1 or A3UG_RS16490 or A3UG_RS22275)) or (WP_071530968.1 or A3UG_RS16490 or A3UG_RS22275).
- (S)-3-Hydroxyoctanoyl-CoA ⇌ H2O + trans-Oct-2-enoyl-CoA in the cytosol. 3-hydroxyacyl-CoA dehydratase (3-hydroxyoctanoyl-CoA) (EC 4.2.1.17), encoded by A3UG_RS22275 or WP_014832212.1 or A3UG_RS16490.
- 3-Oxodecanoyl-CoA + H+ + NADH ⇌ (S)-3-Hydroxydecanoyl-CoA + NAD+ in the cytosol. 3-hydroxyacyl-CoA dehydrogenase (3-oxodecanoyl-CoA) (EC 1.1.1.35), encoded by ((A3UG_RS22275 or A3UG_RS16490 or WP_071530968.1) and unknown gene) or (A3UG_RS16490 or A3UG_RS22275 or WP_071530968.1).
- (S)-3-Hydroxydecanoyl-CoA ⇌ trans-Dec-2-enoyl-CoA + H2O in the cytosol. 3-hydroxyacyl-CoA dehydratase (3-hydroxydecanoyl-CoA) (EC 4.2.1.17), encoded by A3UG_RS16490 or WP_014832212.1 or A3UG_RS22275.
- 3-Oxododecanoyl-CoA + H+ + NADH ⇌ (S)-3-Hydroxydodecanoyl-CoA + NAD+ in the cytosol. 3-hydroxyacyl-CoA dehydrogenase (3-oxododecanoyl-CoA) (EC 1.1.1.35), encoded by (unknown gene and (WP_071530968.1 or A3UG_RS16490 or A3UG_RS22275)) or (WP_071530968.1 or A3UG_RS16490 or A3UG_RS22275).
- (S)-3-Hydroxydodecanoyl-CoA ⇌ trans-Dodec-2-enoyl-CoA + H2O in the cytosol. 3-hydroxyacyl-CoA dehydratase (3-hydroxydodecanoyl-CoA) (EC 4.2.1.17), encoded by WP_014832212.1 or A3UG_RS22275 or A3UG_RS16490.
- 3-Oxotetradecanoyl-CoA + H+ + NADH ⇌ (S)-3-Hydroxytetradecanoyl-CoA + NAD+ in the cytosol. 3-hydroxyacyl-CoA dehydrogenase (3-oxotetradecanoyl-CoA) (EC 1.1.1.35), encoded by ((A3UG_RS22275 or A3UG_RS16490 or WP_071530968.1) and unknown gene) or (WP_071530968.1 or A3UG_RS16490 or A3UG_RS22275).
- (S)-3-Hydroxytetradecanoyl-CoA ⇌ H2O + trans-Tetradec-2-enoyl-CoA in the cytosol. 3-hydroxyacyl-CoA dehydratase (3-hydroxytetradecanoyl-CoA) (EC 4.2.1.17), encoded by WP_014832212.1 or A3UG_RS22275 or A3UG_RS16490.
- 3-oxopalmitoyl-CoA(4-) + H+ + NADH ⇌ (S)-3-Hydroxyhexadecanoyl-CoA + NAD+ in the cytosol. 3-hydroxyacyl-CoA dehydrogenase (3-oxohexadecanoyl-CoA) (EC 1.1.1.35), encoded by (unknown gene and (A3UG_RS16490 or A3UG_RS22275 or WP_071530968.1)) or (WP_071530968.1 or A3UG_RS22275 or A3UG_RS16490).
- (S)-3-Hydroxyhexadecanoyl-CoA ⇌ H2O + trans-Hexadec-2-enoyl-CoA in the cytosol. 3-hydroxyacyl-CoA dehydratase (3-hydroxyhexadecanoyl-CoA) (EC 4.2.1.17), encoded by A3UG_RS16490 or A3UG_RS22275 or WP_014832212.1.
- (3S)-3-Hydroxyadipyl-CoA + NAD+ → H+ + NADH + 3-Oxoadipyl-CoA in the cytosol. 3-hydroxyadipyl-CoA dehydrogenase (NADH) (EC 1.1.1.35), encoded by (unknown gene and (A3UG_RS16490 or A3UG_RS22275 or WP_071530968.1)) or (A3UG_RS22275 or A3UG_RS16490 or WP_071530968.1).
- docosanoylcoa + H2O ⇌ CoA + Behenic acid + H+ in the cytosol. Palmitoyl Coenzyme A Hydrolase, encoded by A3UG_RS15805 or WP_014832695.1.
- H2O + tetracosanoyl-CoA (n-C24:0CoA) ⇌ CoA + H+ + lignocerate in the cytosol. Palmitoyl Coenzyme A Hydrolase (EC 3.1.2.2), encoded by WP_014832695.1 or A3UG_RS15805.
- H2O + nervonyl coenzyme A ⇌ CoA + H+ + nervonate in the cytosol. RE3237, encoded by A3UG_RS15805 or WP_014832695.1.
- 11-cis-eicosenoyl-CoA + H2O ⇌ Eicosenoic acid + CoA + H+ in the cytosol. RE3238, encoded by WP_014832695.1 or A3UG_RS15805.
- cis-13-docosenoyl-CoA + H2O ⇌ CoA + docosenoic acid (C22:1) + H+ in the cytosol. RE3239, encoded by A3UG_RS15805 or WP_014832695.1.

Genes: A3UG_RS08730, A3UG_RS01965, A3UG_RS11840, A3UG_RS17745, A3UG_RS11115, A3UG_RS11340, A3UG_RS06010, A3UG_RS04450, A3UG_RS08740, A3UG_RS04470, A3UG_RS01950, A3UG_RS02370, A3UG_RS08720, A3UG_RS16440, A3UG_RS12920, A3UG_RS16490, A3UG_RS22275, WP_014832212.1, WP_043951660.1, A3UG_RS02385, A3UG_RS13840, WP_071530968.1, A3UG_RS15805, WP_014832695.1